Reactions with no subsystem in an organism or community that the file does not name (part 1 of 2)
Subsystem of bin2.fa_assembly.RAST.mdl (vicru93/Community-scale-metabolic-modelling-in-AD), a genome-scale metabolic model of an organism or community that the file does not name. It holds 92 reactions and 300 genes.

reaction | equation | compartment | EC | gene rule | PMID
rxn05250_c0: FACOAL160(ISO) | ATP + CoA + fa6 -> PPi + AMP + fa6coa | cytosol | 6.2.1.3 | bin2.fa_assembly.RAST.CDS.809_mRNA and bin2.fa_assembly.RAST.CDS.1243 and bin2.fa_assembly.RAST.CDS.620 and bin2.fa_assembly.RAST.CDS.805_mRNA and bin2.fa_assembly.RAST.CDS.2274 and bin2.fa_assembly.RAST.CDS.320_mRNA and bin2.fa_assembly.RAST.CDS.809 and bin2.fa_assembly.RAST.CDS.320 and bin2.fa_assembly.RAST.CDS.315 and bin2.fa_assembly.RAST.CDS.620_mRNA and bin2.fa_assembly.RAST.CDS.226_mRNA and bin2.fa_assembly.RAST.CDS.805 and bin2.fa_assembly.RAST.CDS.2274_mRNA and bin2.fa_assembly.RAST.CDS.877 and bin2.fa_assembly.RAST.CDS.1919 and bin2.fa_assembly.RAST.CDS.315_mRNA and bin2.fa_assembly.RAST.CDS.113 and bin2.fa_assembly.RAST.CDS.1828 and bin2.fa_assembly.RAST.CDS.1919_mRNA and bin2.fa_assembly.RAST.CDS.113_mRNA and bin2.fa_assembly.RAST.CDS.2007_mRNA and bin2.fa_assembly.RAST.CDS.1828_mRNA and bin2.fa_assembly.RAST.CDS.1243_mRNA and bin2.fa_assembly.RAST.CDS.877_mRNA and bin2.fa_assembly.RAST.CDS.2007 and bin2.fa_assembly.RAST.CDS.1901_mRNA and bin2.fa_assembly.RAST.CDS.226 and bin2.fa_assembly.RAST.CDS.1001_mRNA and bin2.fa_assembly.RAST.CDS.182 and bin2.fa_assembly.RAST.CDS.1901 and bin2.fa_assembly.RAST.CDS.1001 | -
rxn10254_c0: anteisoheptadecanoyl-Diacylglycerol kinase | ATP + 1,2-Dianteisoheptadecanoyl-sn-glycerol <-> ADP + 1,2-dianteisoheptadecanoyl-sn-glycerol 3-phosphate | cytosol | 2.7.1.107 | bin2.fa_assembly.RAST.CDS.1813 and bin2.fa_assembly.RAST.CDS.1813_mRNA | -
rxn10221_c0: anteisoheptadecanoyl-phosphatidate cytidylyltransferase | CTP + 1,2-dianteisoheptadecanoyl-sn-glycerol 3-phosphate -> PPi + H+ + CDP-1,2-dianteisoheptadecanoylglycerol | cytosol | 2.7.7.41 | bin2.fa_assembly.RAST.CDS.492 and bin2.fa_assembly.RAST.CDS.492_mRNA | -
rxn10227_c0: anteisoheptadecanoyl-CDPdiacylglycerol-serine O-phosphatidyltransferase | L-Serine + CDP-1,2-dianteisoheptadecanoylglycerol -> CMP + 2 H+ + Dianteisoheptadecanoylphosphatidylserine | cytosol | 2.7.8.8 | bin2.fa_assembly.RAST.CDS.775_mRNA and bin2.fa_assembly.RAST.CDS.775 | -
rxn10233_c0: anteisoheptadecanoyl-phosphatidylserine decarboxylase | 2 H+ + Dianteisoheptadecanoylphosphatidylserine -> CO2 + Dianteisoheptadecanoylphosphatidylethanolamine | cytosol | 4.1.1.65 | bin2.fa_assembly.RAST.CDS.776 and bin2.fa_assembly.RAST.CDS.776_mRNA | -
rxn12846_c0: Gly-Phe aminopeptidase | H2O + Gly-Phe <-> Glycine + L-Phenylalanine | cytosol | 3.4.11.2 | (bin2.fa_assembly.RAST.CDS.1103 and bin2.fa_assembly.RAST.CDS.1103_mRNA) or (bin2.fa_assembly.RAST.CDS.1715_mRNA and bin2.fa_assembly.RAST.CDS.1715) or bin2.fa_assembly.RAST.CDS.1219 or bin2.fa_assembly.RAST.CDS.1219 | -
rxn12641_c0: aminopeptidase | H2O + L-alanylglycine <-> Glycine + L-Alanine | cytosol | 3.4.13.18 | (bin2.fa_assembly.RAST.CDS.1103 and bin2.fa_assembly.RAST.CDS.1103_mRNA) or (bin2.fa_assembly.RAST.CDS.1715_mRNA and bin2.fa_assembly.RAST.CDS.1715) or bin2.fa_assembly.RAST.CDS.1219 or bin2.fa_assembly.RAST.CDS.1219 | -
rxn12847_c0: Gly-Try aminopeptidase | H2O + Gly-Tyr <-> Glycine + L-Tyrosine | cytosol | 3.4.11.2 | (bin2.fa_assembly.RAST.CDS.1103 and bin2.fa_assembly.RAST.CDS.1103_mRNA) or (bin2.fa_assembly.RAST.CDS.1715_mRNA and bin2.fa_assembly.RAST.CDS.1715) or bin2.fa_assembly.RAST.CDS.1219 or bin2.fa_assembly.RAST.CDS.1219 | -
rxn12646_c0: aminopeptidase | H2O + Gly-Gln <-> Glycine + L-Glutamine | cytosol | 3.4.13.18 | (bin2.fa_assembly.RAST.CDS.1103 and bin2.fa_assembly.RAST.CDS.1103_mRNA) or (bin2.fa_assembly.RAST.CDS.1715_mRNA and bin2.fa_assembly.RAST.CDS.1715) or bin2.fa_assembly.RAST.CDS.1219 or bin2.fa_assembly.RAST.CDS.1219 | -
rxn12844_c0: Gly-Cys aminopeptidase | H2O + Gly-Cys <-> Glycine + L-Cysteine | cytosol | 3.4.11.2 | (bin2.fa_assembly.RAST.CDS.1103 and bin2.fa_assembly.RAST.CDS.1103_mRNA) or (bin2.fa_assembly.RAST.CDS.1715_mRNA and bin2.fa_assembly.RAST.CDS.1715) or bin2.fa_assembly.RAST.CDS.1219 or bin2.fa_assembly.RAST.CDS.1219 | -
rxn05296_c0: Protein synthesis (B. subtilis) | 0.388589 L-Glutamate + 27.685 H2O + 35.595 ATP + 0.904338 Glycine + 0.759012 L-Alanine + 0.506271 L-Lysine + 0.356206 L-Aspartate + 0.437557 L-Arginine + 0.388589 L-Glutamine + 0.318295 L-Serine + 0.226677 L-Methionine + 0.0837204 L-Tryptophan + 0.274066 L-Phenylalanine + 0.21404 L-Tyrosine + 0.135058 L-Cysteine + 0.665814 L-Leucine + 0.140587 L-Histidine + 0.326983 L-Proline + 0.356206 L-Asparagine + 0.624744 L-Valine + 0.374372 L-Threonine + 0.428869 L-Isoleucine -> Protein + 35.595 ADP + 35.595 Phosphate + 35.595 H+ | cytosol | - | bin2.fa_assembly.RAST.CDS.2531_mRNA and bin2.fa_assembly.RAST.CDS.1682 and bin2.fa_assembly.RAST.CDS.1126 and bin2.fa_assembly.RAST.CDS.1119 and bin2.fa_assembly.RAST.CDS.1820 and bin2.fa_assembly.RAST.CDS.1118_mRNA and bin2.fa_assembly.RAST.CDS.963 and bin2.fa_assembly.RAST.CDS.1692_mRNA and bin2.fa_assembly.RAST.CDS.1126_mRNA and bin2.fa_assembly.RAST.CDS.1877_mRNA and bin2.fa_assembly.RAST.CDS.966 and bin2.fa_assembly.RAST.CDS.447 and bin2.fa_assembly.RAST.CDS.1107 and bin2.fa_assembly.RAST.CDS.487 and bin2.fa_assembly.RAST.CDS.1122_mRNA and bin2.fa_assembly.RAST.CDS.1113 and bin2.fa_assembly.RAST.CDS.2536_mRNA and bin2.fa_assembly.RAST.CDS.1820_mRNA and bin2.fa_assembly.RAST.CDS.1110 and bin2.fa_assembly.RAST.CDS.2427_mRNA and bin2.fa_assembly.RAST.CDS.2521 and bin2.fa_assembly.RAST.CDS.2487 and bin2.fa_assembly.RAST.CDS.2531 and bin2.fa_assembly.RAST.CDS.1095 and bin2.fa_assembly.RAST.CDS.1098 and bin2.fa_assembly.RAST.CDS.2046 and bin2.fa_assembly.RAST.CDS.1819 and bin2.fa_assembly.RAST.CDS.1099_mRNA and bin2.fa_assembly.RAST.CDS.1109_mRNA and bin2.fa_assembly.RAST.CDS.1114 and bin2.fa_assembly.RAST.CDS.964 and bin2.fa_assembly.RAST.CDS.1681_mRNA and bin2.fa_assembly.RAST.CDS.1092_mRNA and bin2.fa_assembly.RAST.CDS.2291 and bin2.fa_assembly.RAST.CDS.1108 and bin2.fa_assembly.RAST.CDS.1121_mRNA and bin2.fa_assembly.RAST.CDS.1123 and bin2.fa_assembly.RAST.CDS.1692 and bin2.fa_assembly.RAST.CDS.2471 and bin2.fa_assembly.RAST.CDS.1059 and bin2.fa_assembly.RAST.CDS.2406_mRNA and bin2.fa_assembly.RAST.CDS.1093_mRNA and bin2.fa_assembly.RAST.CDS.2508 and bin2.fa_assembly.RAST.CDS.2521_mRNA and bin2.fa_assembly.RAST.CDS.918_mRNA and bin2.fa_assembly.RAST.CDS.1114_mRNA and bin2.fa_assembly.RAST.CDS.2128 and bin2.fa_assembly.RAST.CDS.1394 and bin2.fa_assembly.RAST.CDS.415 and bin2.fa_assembly.RAST.CDS.1116 and bin2.fa_assembly.RAST.CDS.1124 and bin2.fa_assembly.RAST.CDS.957 and bin2.fa_assembly.RAST.CDS.1124_mRNA and bin2.fa_assembly.RAST.CDS.1110_mRNA and bin2.fa_assembly.RAST.CDS.1107_mRNA and bin2.fa_assembly.RAST.CDS.2388 and bin2.fa_assembly.RAST.CDS.1788 and bin2.fa_assembly.RAST.CDS.1658_mRNA and bin2.fa_assembly.RAST.CDS.1123_mRNA and bin2.fa_assembly.RAST.CDS.1117_mRNA and bin2.fa_assembly.RAST.CDS.2538 and bin2.fa_assembly.RAST.CDS.1059_mRNA and bin2.fa_assembly.RAST.CDS.400 and bin2.fa_assembly.RAST.CDS.1100 and bin2.fa_assembly.RAST.CDS.2406 and bin2.fa_assembly.RAST.CDS.509 and bin2.fa_assembly.RAST.CDS.1949 and bin2.fa_assembly.RAST.CDS.509_mRNA and bin2.fa_assembly.RAST.CDS.1681 and bin2.fa_assembly.RAST.CDS.2047 and bin2.fa_assembly.RAST.CDS.1877 and bin2.fa_assembly.RAST.CDS.970 and bin2.fa_assembly.RAST.CDS.2427 and bin2.fa_assembly.RAST.CDS.2291_mRNA and bin2.fa_assembly.RAST.CDS.2430 and bin2.fa_assembly.RAST.CDS.2532 and bin2.fa_assembly.RAST.CDS.1115 and bin2.fa_assembly.RAST.CDS.967_mRNA and bin2.fa_assembly.RAST.CDS.1399_mRNA and bin2.fa_assembly.RAST.CDS.1125 and bin2.fa_assembly.RAST.CDS.2462 and bin2.fa_assembly.RAST.CDS.487_mRNA and bin2.fa_assembly.RAST.CDS.964_mRNA and bin2.fa_assembly.RAST.CDS.2471_mRNA and bin2.fa_assembly.RAST.CDS.2432_mRNA and bin2.fa_assembly.RAST.CDS.2432 and bin2.fa_assembly.RAST.CDS.1109 and bin2.fa_assembly.RAST.CDS.1099 and bin2.fa_assembly.RAST.CDS.958 and bin2.fa_assembly.RAST.CDS.2532_mRNA and bin2.fa_assembly.RAST.CDS.1095_mRNA and bin2.fa_assembly.RAST.CDS.1106_mRNA and bin2.fa_assembly.RAST.CDS.1952_mRNA and bin2.fa_assembly.RAST.CDS.2538_mRNA and bin2.fa_assembly.RAST.CDS.1804_mRNA and bin2.fa_assembly.RAST.CDS.370_mRNA and bin2.fa_assembly.RAST.CDS.1394_mRNA and bin2.fa_assembly.RAST.CDS.1121 and bin2.fa_assembly.RAST.CDS.966_mRNA and bin2.fa_assembly.RAST.CDS.1119_mRNA and bin2.fa_assembly.RAST.CDS.918 and bin2.fa_assembly.RAST.CDS.963_mRNA and bin2.fa_assembly.RAST.CDS.967 and bin2.fa_assembly.RAST.CDS.448 and bin2.fa_assembly.RAST.CDS.2418_mRNA and bin2.fa_assembly.RAST.CDS.1115_mRNA and bin2.fa_assembly.RAST.CDS.1092 and bin2.fa_assembly.RAST.CDS.1120 and bin2.fa_assembly.RAST.CDS.2462_mRNA and bin2.fa_assembly.RAST.CDS.2535 and bin2.fa_assembly.RAST.CDS.1111 and bin2.fa_assembly.RAST.CDS.1788_mRNA and bin2.fa_assembly.RAST.CDS.1120_mRNA and bin2.fa_assembly.RAST.CDS.1952 and bin2.fa_assembly.RAST.CDS.1108_mRNA and bin2.fa_assembly.RAST.CDS.2418 and bin2.fa_assembly.RAST.CDS.1106 and bin2.fa_assembly.RAST.CDS.1804 and bin2.fa_assembly.RAST.CDS.1116_mRNA and bin2.fa_assembly.RAST.CDS.1113_mRNA and bin2.fa_assembly.RAST.CDS.1093 and bin2.fa_assembly.RAST.CDS.370 and bin2.fa_assembly.RAST.CDS.1112 and bin2.fa_assembly.RAST.CDS.2508_mRNA and bin2.fa_assembly.RAST.CDS.958_mRNA and bin2.fa_assembly.RAST.CDS.1399 and bin2.fa_assembly.RAST.CDS.1097 and bin2.fa_assembly.RAST.CDS.1111_mRNA and bin2.fa_assembly.RAST.CDS.2128_mRNA and bin2.fa_assembly.RAST.CDS.1117 and bin2.fa_assembly.RAST.CDS.1122 and bin2.fa_assembly.RAST.CDS.957_mRNA and bin2.fa_assembly.RAST.CDS.1658 and bin2.fa_assembly.RAST.CDS.1118 and bin2.fa_assembly.RAST.CDS.1125_mRNA and bin2.fa_assembly.RAST.CDS.1098_mRNA and bin2.fa_assembly.RAST.CDS.2535_mRNA and bin2.fa_assembly.RAST.CDS.447_mRNA and bin2.fa_assembly.RAST.CDS.1682_mRNA and bin2.fa_assembly.RAST.CDS.1819_mRNA and bin2.fa_assembly.RAST.CDS.2487_mRNA and bin2.fa_assembly.RAST.CDS.2536 | -
bio1_biomass: GramNegativeBiomass | 0.0121667 DNA + 0.544167 Protein + 0.191167 mRNA + 0.00160004 CoA + 0.00160004 ACP + 0.00160004 NAD + 0.00160004 NADP + 0.00160004 K+ + 0.00160004 Mg + 0.00160004 fe3 + 0.00160004 Ca2+ + 0.00160004 Cl- + 0.00160004 Co2+ + 0.00160004 Cu2+ + 0.00160004 FAD + 0.00160004 Fe2+ + 0.00160004 Mn2+ + 0.00160004 Sulfate + 0.00160004 Zn2+ + 0.00160004 Pyridoxal phosphate + 0.00160004 Riboflavin + 0.00160004 S-Adenosyl-L-methionine + 0.00160004 10-Formyltetrahydrofolate + 0.00160004 Tetrahydrofolate + 0.00160004 5-Methyltetrahydrofolate + 0.00160004 GSH + 0.00160004 Heme + 0.00160004 Siroheme + 0.00160004 Spermidine + 0.00160004 Putrescine + 0.00160004 TPP + 0.00160004 Ubiquinone-8 + 0.00160004 2-Demethylmenaquinone 8 + 0.00160004 Menaquinone 8 + 0.00160004 Calomide + 0.0248035 Stearoylcardiolipin (B. subtilis) + 0.0248035 Phosphatidylglycerol dioctadecanoyl + 0.0248035 phosphatidylethanolamine dioctadecanoyl + 0.0320793 Lauroyl-KDO2-lipid IV(A) + 0.0320793 Bactoprenyl diphosphate + 0.0320793 Peptidoglycan polymer (n subunits) + 40 ATP + 40 H2O -> 0.00160004 apo-ACP + 39.9984 Phosphate + 0.00160004 Dimethylbenzimidazole + 0.00160004 Cobinamide + 0.0320793 Peptidoglycan polymer (n-1 subunits) + 40 ADP + 40 H+ + Biomass | cytosol | - | - | -
rxn10199_c0: Peptidoglycan subunit synthesis | Undecaprenyl-diphospho-N-acetylmuramoyl--N-acetylglucosamine-L-ala-D-glu-meso-2-6-diaminopimeloyl-D-ala-D-ala + Peptidoglycan polymer (n-1 subunits) <-> Bactoprenyl diphosphate + Peptidoglycan polymer (n subunits) | cytosol | - | bin2.fa_assembly.RAST.CDS.2522 and bin2.fa_assembly.RAST.CDS.1157 and bin2.fa_assembly.RAST.CDS.522 | -
rxn12845_c0: Gly-Leu aminopeptidase | H2O + Gly-Leu <-> Glycine + L-Leucine | cytosol | 3.4.11.2 | (bin2.fa_assembly.RAST.CDS.1103 and bin2.fa_assembly.RAST.CDS.1103_mRNA) or (bin2.fa_assembly.RAST.CDS.1715_mRNA and bin2.fa_assembly.RAST.CDS.1715) or bin2.fa_assembly.RAST.CDS.1219 or bin2.fa_assembly.RAST.CDS.1219 | -
rxn12635_c0: aminopeptidase | H2O + Gly-Met <-> Glycine + L-Methionine | cytosol | 3.4.13.18 | (bin2.fa_assembly.RAST.CDS.1103 and bin2.fa_assembly.RAST.CDS.1103_mRNA) or (bin2.fa_assembly.RAST.CDS.1715_mRNA and bin2.fa_assembly.RAST.CDS.1715) or bin2.fa_assembly.RAST.CDS.1219 or bin2.fa_assembly.RAST.CDS.1219 | -
rxn12645_c0: methionyl aminopeptidase | H2O + gly-asn-L <-> Glycine + L-Asparagine | cytosol | - | (bin2.fa_assembly.RAST.CDS.1103 and bin2.fa_assembly.RAST.CDS.1103_mRNA) or (bin2.fa_assembly.RAST.CDS.1715_mRNA and bin2.fa_assembly.RAST.CDS.1715) or bin2.fa_assembly.RAST.CDS.1219 or bin2.fa_assembly.RAST.CDS.1219 | -
rxn12636_c0: methionyl aminopeptidase | H2O + H+ + met-L-ala-L <-> L-Alanine + L-Methionine | cytosol | - | (bin2.fa_assembly.RAST.CDS.1103 and bin2.fa_assembly.RAST.CDS.1103_mRNA) or (bin2.fa_assembly.RAST.CDS.1715_mRNA and bin2.fa_assembly.RAST.CDS.1715) or bin2.fa_assembly.RAST.CDS.1219 or bin2.fa_assembly.RAST.CDS.1219 | -
rxn12644_c0: methionyl aminopeptidase | H2O + ala-L-Thr-L <-> L-Alanine + L-Threonine | cytosol | - | (bin2.fa_assembly.RAST.CDS.1103 and bin2.fa_assembly.RAST.CDS.1103_mRNA) or (bin2.fa_assembly.RAST.CDS.1715_mRNA and bin2.fa_assembly.RAST.CDS.1715) or bin2.fa_assembly.RAST.CDS.1219 or bin2.fa_assembly.RAST.CDS.1219 | -
rxn12639_c0: aminopeptidase | H2O + Ala-Gln <-> L-Alanine + L-Glutamine | cytosol | 3.4.13.18 | bin2.fa_assembly.RAST.CDS.1715_mRNA and bin2.fa_assembly.RAST.CDS.1715 | -
rxn12640_c0: methionyl aminopeptidase | H2O + ala-L-glu-L <-> L-Glutamate + L-Alanine | cytosol | - | (bin2.fa_assembly.RAST.CDS.1103 and bin2.fa_assembly.RAST.CDS.1103_mRNA) or (bin2.fa_assembly.RAST.CDS.1715_mRNA and bin2.fa_assembly.RAST.CDS.1715) or bin2.fa_assembly.RAST.CDS.1219 or bin2.fa_assembly.RAST.CDS.1219 | -
rxn01210_c0: 10-Formyltetrahydrofolate:L-glutamate ligase (ADP-forming) | ATP + L-Glutamate + 10-Formyltetrahydrofolate -> ADP + Phosphate + H+ + 10-Formyl-THF-L-glutamate | cytosol | 6.3.2.12, 6.3.2.17 | bin2.fa_assembly.RAST.CDS.1659 | -
rxn12633_c0: aminopeptidase | H2O + ala-L-asp-L <-> L-Alanine + L-Aspartate | cytosol | 3.4.13.18 | (bin2.fa_assembly.RAST.CDS.1103 and bin2.fa_assembly.RAST.CDS.1103_mRNA) or (bin2.fa_assembly.RAST.CDS.1715_mRNA and bin2.fa_assembly.RAST.CDS.1715) or bin2.fa_assembly.RAST.CDS.1219 or bin2.fa_assembly.RAST.CDS.1219 | -
rxn12642_c0: aminopeptidase | H2O + Ala-His <-> L-Alanine + L-Histidine | cytosol | 3.4.13.18 | (bin2.fa_assembly.RAST.CDS.1103 and bin2.fa_assembly.RAST.CDS.1103_mRNA) or (bin2.fa_assembly.RAST.CDS.1715_mRNA and bin2.fa_assembly.RAST.CDS.1715) or bin2.fa_assembly.RAST.CDS.1219 or bin2.fa_assembly.RAST.CDS.1219 | -
rxn10060_c0: NAD kinase (dTTP) | NAD + TTP -> NADP + H+ + dTDP | cytosol | 2.7.1.23 | bin2.fa_assembly.RAST.CDS.1740_mRNA and bin2.fa_assembly.RAST.CDS.1740 | -
rxn10307_c0: palmitoyl-lipoteichoic acid synthesis (n=24), linked, N-acetylglucosamine substituted | 24 UDP-N-acetylglucosamine + Palmitoyllipoteichoic acid (n=24), linked, unsubstituted <-> 24 UDP + Palmitoyllipoteichoic acid (n=24), linked, N-acetyl-D-glucosamine | cytosol | 2.7.8.- | bin2.fa_assembly.RAST.CDS.1054_mRNA and bin2.fa_assembly.RAST.CDS.1054 | -
rxn12638_c0: methionyl aminopeptidase | H2O + gly-pro-L -> Glycine + L-Proline | cytosol | - | (bin2.fa_assembly.RAST.CDS.1103 and bin2.fa_assembly.RAST.CDS.1103_mRNA) or (bin2.fa_assembly.RAST.CDS.1715_mRNA and bin2.fa_assembly.RAST.CDS.1715) or bin2.fa_assembly.RAST.CDS.1219 or bin2.fa_assembly.RAST.CDS.1219 | -
rxn02268_c0: (S)-2-methylbutanoyl-CoA:oxygen 2,3-oxidoreductase | O2 + 2 2-Methylbutyryl-CoA -> 2 H2O + 2 Tiglyl-CoA | cytosol | 1.3.99.2 | (bin2.fa_assembly.RAST.CDS.2144_mRNA and bin2.fa_assembly.RAST.CDS.1694 and bin2.fa_assembly.RAST.CDS.1552 and bin2.fa_assembly.RAST.CDS.1552_mRNA and bin2.fa_assembly.RAST.CDS.1694_mRNA and bin2.fa_assembly.RAST.CDS.2144) or (bin2.fa_assembly.RAST.CDS.1564 and bin2.fa_assembly.RAST.CDS.2212 and bin2.fa_assembly.RAST.CDS.2214) | -
rxn05248_c0: FACOAL150(anteiso) | ATP + CoA + fa4 -> PPi + AMP + fa4coa | cytosol | 6.2.1.3 | bin2.fa_assembly.RAST.CDS.809_mRNA and bin2.fa_assembly.RAST.CDS.1243 and bin2.fa_assembly.RAST.CDS.620 and bin2.fa_assembly.RAST.CDS.805_mRNA and bin2.fa_assembly.RAST.CDS.2274 and bin2.fa_assembly.RAST.CDS.320_mRNA and bin2.fa_assembly.RAST.CDS.809 and bin2.fa_assembly.RAST.CDS.320 and bin2.fa_assembly.RAST.CDS.315 and bin2.fa_assembly.RAST.CDS.620_mRNA and bin2.fa_assembly.RAST.CDS.226_mRNA and bin2.fa_assembly.RAST.CDS.805 and bin2.fa_assembly.RAST.CDS.2274_mRNA and bin2.fa_assembly.RAST.CDS.877 and bin2.fa_assembly.RAST.CDS.1919 and bin2.fa_assembly.RAST.CDS.315_mRNA and bin2.fa_assembly.RAST.CDS.113 and bin2.fa_assembly.RAST.CDS.1828 and bin2.fa_assembly.RAST.CDS.1919_mRNA and bin2.fa_assembly.RAST.CDS.113_mRNA and bin2.fa_assembly.RAST.CDS.2007_mRNA and bin2.fa_assembly.RAST.CDS.1828_mRNA and bin2.fa_assembly.RAST.CDS.1243_mRNA and bin2.fa_assembly.RAST.CDS.877_mRNA and bin2.fa_assembly.RAST.CDS.2007 and bin2.fa_assembly.RAST.CDS.1901_mRNA and bin2.fa_assembly.RAST.CDS.226 and bin2.fa_assembly.RAST.CDS.1001_mRNA and bin2.fa_assembly.RAST.CDS.182 and bin2.fa_assembly.RAST.CDS.1901 and bin2.fa_assembly.RAST.CDS.1001 | -
rxn10256_c0: isopentadecanoyl-Diacylglycerol kinase | ATP + 1,2-Diisopentadecanoyl-sn-glycerol <-> ADP + 1,2-diisopentadecanoyl-sn-glycerol 3-phosphate | cytosol | 2.7.1.107 | bin2.fa_assembly.RAST.CDS.1813 and bin2.fa_assembly.RAST.CDS.1813_mRNA | -
rxn10223_c0: isopentadecanoyl-phosphatidate cytidylyltransferase | CTP + 1,2-diisopentadecanoyl-sn-glycerol 3-phosphate -> PPi + H+ + CDP-1,2-diisopentadecanoylglycerol | cytosol | 2.7.7.41 | bin2.fa_assembly.RAST.CDS.492 and bin2.fa_assembly.RAST.CDS.492_mRNA | -
rxn10229_c0: isopentadecanoyl-CDPdiacylglycerol-serine O-phosphatidyltransferase | L-Serine + CDP-1,2-diisopentadecanoylglycerol -> CMP + 2 H+ + Diisopentadecanoylphosphatidylserine | cytosol | 2.7.8.8 | bin2.fa_assembly.RAST.CDS.775_mRNA and bin2.fa_assembly.RAST.CDS.775 | -
rxn10235_c0: isopentadecanoyl-phosphatidylserine decarboxylase | 2 H+ + Diisopentadecanoylphosphatidylserine -> CO2 + Diisopentadecanoylphosphatidylethanolamine | cytosol | 4.1.1.65 | bin2.fa_assembly.RAST.CDS.776 and bin2.fa_assembly.RAST.CDS.776_mRNA | -
rxn10314_c0: anteisopentadecanoyl-lipoteichoic acid synthesis (n=24), linked, N-acetylglucosamine substituted | 24 UDP-N-acetylglucosamine + Anteisopentadecanoyllipoteichoic acid (n=24), linked, unsubstituted <-> 24 UDP + Anteisopentadecanoyllipoteichoic acid (n=24), linked, N-acetyl-D-glucosamine | cytosol | 2.7.8.- | bin2.fa_assembly.RAST.CDS.1054_mRNA and bin2.fa_assembly.RAST.CDS.1054 | -
rxn05735_c0: aldehyde dehydrogenase (aminoacetaldehyde, NAD) | H2O + NAD + Aminoacetaldehyde -> NADH + Glycine + 2 H+ | cytosol | - | bin2.fa_assembly.RAST.CDS.1578_mRNA and bin2.fa_assembly.RAST.CDS.1578 | -
rxn12643_c0: aminopeptidase | H2O + Ala-Leu -> L-Alanine + L-Leucine | cytosol | 3.4.13.18 | (bin2.fa_assembly.RAST.CDS.1103 and bin2.fa_assembly.RAST.CDS.1103_mRNA) or (bin2.fa_assembly.RAST.CDS.1715_mRNA and bin2.fa_assembly.RAST.CDS.1715) or bin2.fa_assembly.RAST.CDS.1219 or bin2.fa_assembly.RAST.CDS.1219 | -
rxn11676_c0: acetyl-phosphate ammonia:thioredoxin disulfide oxidoreductase(glycine-forming) | H2O + NH3 + Acetylphosphate + trdox -> Phosphate + Glycine + H+ + trdrd | cytosol | 1.21.4.2 | bin2.fa_assembly.RAST.CDS.693 and bin2.fa_assembly.RAST.CDS.2168 and bin2.fa_assembly.RAST.CDS.2171 and bin2.fa_assembly.RAST.CDS.689 and bin2.fa_assembly.RAST.CDS.2172 and bin2.fa_assembly.RAST.CDS.690 | -
rxn07438_c0: peptide-methionine:thioredoxin-disulfide S-oxidoreductase | H2O + trdox + Peptide-L-methionine <-> trdrd + Peptide-L-methionine (R)-S-oxide | cytosol | 1.8.4.12 | bin2.fa_assembly.RAST.CDS.626 | -
rxn05251_c0: FACOAL170(anteiso) | ATP + CoA + fa12 -> PPi + AMP + fa12coa | cytosol | 6.2.1.3 | bin2.fa_assembly.RAST.CDS.809_mRNA and bin2.fa_assembly.RAST.CDS.1243 and bin2.fa_assembly.RAST.CDS.620 and bin2.fa_assembly.RAST.CDS.805_mRNA and bin2.fa_assembly.RAST.CDS.2274 and bin2.fa_assembly.RAST.CDS.320_mRNA and bin2.fa_assembly.RAST.CDS.809 and bin2.fa_assembly.RAST.CDS.320 and bin2.fa_assembly.RAST.CDS.315 and bin2.fa_assembly.RAST.CDS.620_mRNA and bin2.fa_assembly.RAST.CDS.226_mRNA and bin2.fa_assembly.RAST.CDS.805 and bin2.fa_assembly.RAST.CDS.2274_mRNA and bin2.fa_assembly.RAST.CDS.877 and bin2.fa_assembly.RAST.CDS.1919 and bin2.fa_assembly.RAST.CDS.315_mRNA and bin2.fa_assembly.RAST.CDS.113 and bin2.fa_assembly.RAST.CDS.1828 and bin2.fa_assembly.RAST.CDS.1919_mRNA and bin2.fa_assembly.RAST.CDS.113_mRNA and bin2.fa_assembly.RAST.CDS.2007_mRNA and bin2.fa_assembly.RAST.CDS.1828_mRNA and bin2.fa_assembly.RAST.CDS.1243_mRNA and bin2.fa_assembly.RAST.CDS.877_mRNA and bin2.fa_assembly.RAST.CDS.2007 and bin2.fa_assembly.RAST.CDS.1901_mRNA and bin2.fa_assembly.RAST.CDS.226 and bin2.fa_assembly.RAST.CDS.1001_mRNA and bin2.fa_assembly.RAST.CDS.182 and bin2.fa_assembly.RAST.CDS.1901 and bin2.fa_assembly.RAST.CDS.1001 | -